Nitrogen cycle - Psychromonas sp. CNPT3
KEGG pathway psy01310
Organism: Psychromonas sp. CNPT3 (Prokaryotes > Bacteria > other Gammaproteobacteria > Psychromonas)
Projected from a reference pathway through KEGG orthologs, so not all of it need apply to this organism.
Class: Pathway map

This map is essentially the same as map00910 Nitrogen metabolism, but an emphasis here is how chemical compounds are transformed as a biogeochemical cycle and how different microorganisms are involved in specific transformation processes represented by KEGG module M numbers. They include: nitrogen fixation of converting atmospheric nitrogen to ammonia by diazotrophs, such as Rhizobium and Klebsiella, nitrification or oxidation of ammonia to nitrite and nitrate by denitrifying bacteria, such as Nitrosospira, denitrification or reduction of nitrate ultimately to molecular nitrogen by denitrifying bacteria, such as Pseudomonas, dissimilatory nitrate reduction from nitrate to ammonia by many bacteria including Enterobacteria, and annamox or anaerobic ammonium oxidation for conversion of nitrite and ammonium ion directly to molecular nitrogen by certain Planctomycetota. In the nitrogen cycle, eukaryotes are involved only in the energy-consuming assimilatory nitrate reduction. More details of organism groups responsible for each transformation step can be viewed from Taxonomy mapping.

Dissimilatory nitrate reduction, nitrate => ammonia (module M00530, complete in this genome)
1. Nitrate => Nitrite. Nitrite + Acceptor + H2O <=> Nitrate + Reduced acceptor (R00798, EC 1.7.99.-). Catalysed by nitrate reductase (cytochrome): PCNPT3_06490; nitrate reductase (cytochrome), electron transfer subunit: PCNPT3_06485. Alternatively: 2 Ferrocytochrome + Nitrate <=> 2 Ferricytochrome + Nitrite + H2O (R03071, EC 1.9.6.1). Catalysed by nitrate reductase (cytochrome): PCNPT3_06490.
2. Nitrite => Ammonia. Ammonia + 3 NAD+ + 2 H2O <=> Nitrite + 3 NADH + 3 H+ (R00787, EC 1.7.1.15). Catalysed by nitrite reductase (NADH) large subunit: PCNPT3_00740; nitrite reductase (NADH) small subunit: nirD (PCNPT3_00745).

Modules complete in this genome
- Dissimilatory nitrate reduction, nitrate => ammonia (M00530)
